AGORA 1.03 Eggerthia catenaformis OT 569 = DSM 20559: Valine, leucine, and isoleucine metabolism
Organism: Eggerthia catenaformis OT 569 = DSM 20559
6 reactions and 1 gene.

1. 3 hydroxyisobutyrate dehydrogenase (HIBD)
   3-hydroxy-2-methylpropanoate + NAD+ => 2-methyl-3-oxopropanoate + H+ + NADH  (cytosol)
   Genes: g.32469.CDS.1466

2. L-leucine:NAD+ oxidoreductase(deaminating) (LLEUDr), EC 1.4.1.9
   H2O + L-leucine + NAD+ <=> 4-methyl-2-oxopentanoate + H+ + NADH + Ammonium  (cytosol)
   Genes: unknown gene

3. 2-oxoisovalerate dehydrogenase (acylating; 4-methyl-2-oxopentaoate) (OIVD1r), EC 1.2.1, 1.2.1.25
   4-methyl-2-oxopentanoate + CoA + NAD+ <=> CO2 + Isovaleryl-CoA + NADH  (cytosol)
   Genes: unknown gene

4. ile-L[c]:nad[c]+ oxidoreductase(deaminating) (L_ILE3MR)
   H2O + L-isoleucine + NAD+ <=> 3-methyl-2-oxopentanoate + H+ + NADH + Ammonium  (cytosol)
   Genes: unknown gene

5. 2-oxoisovalerate dehydrogenase (acylating; 3-methyl-2-oxopentanoate) (OIVD3), EC 1.2.1, 1.2.1.25
   3-methyl-2-oxopentanoate + CoA + NAD+ => 2-methylbutanoyl-CoA(4-) + CO2 + NADH  (cytosol)
   Genes: unknown gene

6. 2-oxoisovalerate dehydrogenase (acylating; 3-methyl-2-oxobutanoate) (OIVD2), EC 1.2.1.25
   3-methyl-2-oxobutanoate + CoA + NAD+ => CO2 + isobutyryl-CoA(4-) + NADH  (cytosol)